results_no_weight_file (opencobra/cobratoolbox): Transport (part 18 of 50)
Organism: Escherichia coli str. K-12 substr. MG1655
14343 reactions.
The model file names no subsystems; reactions are grouped by the subsystem or pathway that their identifiers have in BiGG, VMH, KEGG or MetaCyc, so a group may be only a fragment of its pathway.

- Protein alpha-D-glucosyl-1,2-beta-D-galactosyl-L-hydroxylysine [periplasm] <-> Protein alpha-D-glucosyl-1,2-beta-D-galactosyl-L-hydroxylysine [cytosol]. Transport of-C04817 ([c] to[p]), no gene assigned.
- beta-D-Galactosyl-1,4-N-acetyl-beta-D-glucosaminylglycopeptide [extracellular space] <-> beta-D-Galactosyl-1,4-N-acetyl-beta-D-glucosaminylglycopeptide [cytosol]. Transport of-C04818 ([c] to[e]), no gene assigned.
- beta-D-Galactosyl-1,4-N-acetyl-beta-D-glucosaminylglycopeptide [periplasm] <-> beta-D-Galactosyl-1,4-N-acetyl-beta-D-glucosaminylglycopeptide [cytosol]. Transport of-C04818 ([c] to[p]), no gene assigned.
- 8(R)-HPETE [extracellular space] <-> 8(R)-HPETE [cytosol]. Transport of-C04822 ([c] to[e]), no gene assigned.
- 8(R)-HPETE [periplasm] <-> 8(R)-HPETE [cytosol]. Transport of-C04822 ([c] to[p]), no gene assigned.
- Apo-[methylcrotonoyl-CoA-carboxylase] [extracellular space] <-> Apo-[methylcrotonoyl-CoA-carboxylase] [cytosol]. Transport of-C04827 ([c] to[e]), no gene assigned.
- Apo-[methylcrotonoyl-CoA-carboxylase] [periplasm] <-> Apo-[methylcrotonoyl-CoA-carboxylase] [cytosol]. Transport of-C04827 ([c] to[p]), no gene assigned.
- Deacetyl-[citrate-oxaloacetate-lyase((pro-3S)-CH2COO-->acetate)] [extracellular space] <-> Deacetyl-[citrate-oxaloacetate-lyase((pro-3S)-CH2COO-->acetate)] [cytosol]. Transport of-C04829 ([c] to[e]), no gene assigned.
- Deacetyl-[citrate-oxaloacetate-lyase((pro-3S)-CH2COO-->acetate)] [periplasm] <-> Deacetyl-[citrate-oxaloacetate-lyase((pro-3S)-CH2COO-->acetate)] [cytosol]. Transport of-C04829 ([c] to[p]), no gene assigned.
- beta-D-Glucosyl-1,4-N-acetyl-D-glucosaminyldiphosphoundecaprenol [extracellular space] <-> beta-D-Glucosyl-1,4-N-acetyl-D-glucosaminyldiphosphoundecaprenol [cytosol]. Transport of-C04830 ([c] to[e]), no gene assigned.
- beta-D-Glucosyl-1,4-N-acetyl-D-glucosaminyldiphosphoundecaprenol [periplasm] <-> beta-D-Glucosyl-1,4-N-acetyl-D-glucosaminyldiphosphoundecaprenol [cytosol]. Transport of-C04830 ([c] to[p]), no gene assigned.
- DIMBOA glucoside [extracellular space] <-> DIMBOA glucoside [cytosol]. Transport of-C04831 ([c] to[e]), no gene assigned.
- DIMBOA glucoside [periplasm] <-> DIMBOA glucoside [cytosol]. Transport of-C04831 ([c] to[p]), no gene assigned.
- CoM-S-S-CoB [extracellular space] <-> CoM-S-S-CoB [cytosol]. Transport of-C04832 ([c] to[e]), no gene assigned.
- CoM-S-S-CoB [periplasm] <-> CoM-S-S-CoB [cytosol]. Transport of-C04832 ([c] to[p]), no gene assigned.
- m7G(5')pppm6Am (mRNA containing an N6,2'-O-dimethyladenosine cap) [extracellular space] <-> m7G(5')pppm6Am (mRNA containing an N6,2'-O-dimethyladenosine cap) [cytosol]. Transport of-C04833 ([c] to[e]), no gene assigned.
- m7G(5')pppm6Am (mRNA containing an N6,2'-O-dimethyladenosine cap) [periplasm] <-> m7G(5')pppm6Am (mRNA containing an N6,2'-O-dimethyladenosine cap) [cytosol]. Transport of-C04833 ([c] to[p]), no gene assigned.
- (2E,6E)-10,11-Epoxy-3,7,11-trimethyltridecadienoic acid [extracellular space] <-> (2E,6E)-10,11-Epoxy-3,7,11-trimethyltridecadienoic acid [cytosol]. Transport of-C04834 ([c] to[e]), no gene assigned.
- (2E,6E)-10,11-Epoxy-3,7,11-trimethyltridecadienoic acid [periplasm] <-> (2E,6E)-10,11-Epoxy-3,7,11-trimethyltridecadienoic acid [cytosol]. Transport of-C04834 ([c] to[p]), no gene assigned.
- (5Z,13E)-6,9alpha-Epoxy-11alpha-hydroxy-15-oxoprosta-5,13-dienoate [extracellular space] <-> (5Z,13E)-6,9alpha-Epoxy-11alpha-hydroxy-15-oxoprosta-5,13-dienoate [cytosol]. Transport of-C04835 ([c] to[e]), no gene assigned.
- (5Z,13E)-6,9alpha-Epoxy-11alpha-hydroxy-15-oxoprosta-5,13-dienoate [periplasm] <-> (5Z,13E)-6,9alpha-Epoxy-11alpha-hydroxy-15-oxoprosta-5,13-dienoate [cytosol]. Transport of-C04835 ([c] to[p]), no gene assigned.
- 3beta-Hydroxy-4beta-methyl-5alpha-cholest-7-ene-4alpha-carboxylate [extracellular space] <-> 3beta-Hydroxy-4beta-methyl-5alpha-cholest-7-ene-4alpha-carboxylate [cytosol]. Transport of-C04840 ([c] to[e]), no gene assigned.
- 3beta-Hydroxy-4beta-methyl-5alpha-cholest-7-ene-4alpha-carboxylate [periplasm] <-> 3beta-Hydroxy-4beta-methyl-5alpha-cholest-7-ene-4alpha-carboxylate [cytosol]. Transport of-C04840 ([c] to[p]), no gene assigned.
- (5Z,9E,12S,14Z)-8,11,12-trihydroxyicosa-5,9,14-trienoate [extracellular space] <-> (5Z,9E,12S,14Z)-8,11,12-trihydroxyicosa-5,9,14-trienoate [cytosol]. Transport of-C04843 ([c] to[e]), no gene assigned.
- (5Z,9E,12S,14Z)-8,11,12-trihydroxyicosa-5,9,14-trienoate [periplasm] <-> (5Z,9E,12S,14Z)-8,11,12-trihydroxyicosa-5,9,14-trienoate [cytosol]. Transport of-C04843 ([c] to[p]), no gene assigned.
- 3-Hydroxy-5,9,17-trioxo-4,5:9,10-disecoandrosta-1(10),2-dien-4-oate [extracellular space] <-> 3-Hydroxy-5,9,17-trioxo-4,5:9,10-disecoandrosta-1(10),2-dien-4-oate [cytosol]. Transport of-C04844 ([c] to[e]), no gene assigned.
- 3-Hydroxy-5,9,17-trioxo-4,5:9,10-disecoandrosta-1(10),2-dien-4-oate [periplasm] <-> 3-Hydroxy-5,9,17-trioxo-4,5:9,10-disecoandrosta-1(10),2-dien-4-oate [cytosol]. Transport of-C04844 ([c] to[p]), no gene assigned.
- Ceramidetrihexoside [extracellular space] <-> Ceramidetrihexoside [cytosol]. Transport of-C04845 ([c] to[e]), no gene assigned.
- Ceramidetrihexoside [periplasm] <-> Ceramidetrihexoside [cytosol]. Transport of-C04845 ([c] to[p]), no gene assigned.
- alpha-D-Galactosyl-1,3-beta-D-galactosyl-1,4-N-acetyl-D-glucosamine [extracellular space] <-> alpha-D-Galactosyl-1,3-beta-D-galactosyl-1,4-N-acetyl-D-glucosamine [cytosol]. Transport of-C04847 ([c] to[e]), no gene assigned.
- alpha-D-Galactosyl-1,3-beta-D-galactosyl-1,4-N-acetyl-D-glucosamine [periplasm] <-> alpha-D-Galactosyl-1,3-beta-D-galactosyl-1,4-N-acetyl-D-glucosamine [cytosol]. Transport of-C04847 ([c] to[p]), no gene assigned.
- Variant-surface-glycoprotein 1,2-dimyristyl-sn-phosphatidylinositol [extracellular space] <-> Variant-surface-glycoprotein 1,2-dimyristyl-sn-phosphatidylinositol [cytosol]. Transport of-C04848 ([c] to[e]), no gene assigned.
- Variant-surface-glycoprotein 1,2-dimyristyl-sn-phosphatidylinositol [periplasm] <-> Variant-surface-glycoprotein 1,2-dimyristyl-sn-phosphatidylinositol [cytosol]. Transport of-C04848 ([c] to[p]), no gene assigned.
- (5Z,9E,14Z)-(8xi,11R,12S)-11,12-epoxy-8-hydroxyicosa-5,9,14-trienoate [extracellular space] <-> (5Z,9E,14Z)-(8xi,11R,12S)-11,12-epoxy-8-hydroxyicosa-5,9,14-trienoate [cytosol]. Transport of-C04849 ([c] to[e]), no gene assigned.
- (5Z,9E,14Z)-(8xi,11R,12S)-11,12-epoxy-8-hydroxyicosa-5,9,14-trienoate [periplasm] <-> (5Z,9E,14Z)-(8xi,11R,12S)-11,12-epoxy-8-hydroxyicosa-5,9,14-trienoate [cytosol]. Transport of-C04849 ([c] to[p]), no gene assigned.
- 1,3-beta-D-Galactosyl-(alpha-1,4-L-fucosyl)-N-acetyl-D-glucosaminyl- R [extracellular space] <-> 1,3-beta-D-Galactosyl-(alpha-1,4-L-fucosyl)-N-acetyl-D-glucosaminyl- R [cytosol]. Transport of-C04850 ([c] to[e]), no gene assigned.
- 1,3-beta-D-Galactosyl-(alpha-1,4-L-fucosyl)-N-acetyl-D-glucosaminyl- R [periplasm] <-> 1,3-beta-D-Galactosyl-(alpha-1,4-L-fucosyl)-N-acetyl-D-glucosaminyl- R [cytosol]. Transport of-C04850 ([c] to[p]), no gene assigned.
- MurAc(oyl-L-Ala-D-gamma-Glu-L-Lys-D-Ala-D-Ala)-diphospho- undecaprenol [extracellular space] <-> MurAc(oyl-L-Ala-D-gamma-Glu-L-Lys-D-Ala-D-Ala)-diphospho- undecaprenol [cytosol]. Transport of-C04851 ([c] to[e]), no gene assigned.
- MurAc(oyl-L-Ala-D-gamma-Glu-L-Lys-D-Ala-D-Ala)-diphospho- undecaprenol [periplasm] <-> MurAc(oyl-L-Ala-D-gamma-Glu-L-Lys-D-Ala-D-Ala)-diphospho- undecaprenol [cytosol]. Transport of-C04851 ([c] to[p]), no gene assigned.
- 20-OH-LTB4 [extracellular space] <-> 20-OH-LTB4 [cytosol]. Transport of-C04853 ([c] to[e]), no gene assigned.
- 20-OH-LTB4 [periplasm] <-> 20-OH-LTB4 [cytosol]. Transport of-C04853 ([c] to[p]), no gene assigned.
- alpha-D-Galactosyl-1,3-beta-D-galactosyl-1,4-N-acetyl-D- glucosaminyl-R [extracellular space] <-> alpha-D-Galactosyl-1,3-beta-D-galactosyl-1,4-N-acetyl-D- glucosaminyl-R [cytosol]. Transport of-C04855 ([c] to[e]), no gene assigned.
- alpha-D-Galactosyl-1,3-beta-D-galactosyl-1,4-N-acetyl-D- glucosaminyl-R [periplasm] <-> alpha-D-Galactosyl-1,3-beta-D-galactosyl-1,4-N-acetyl-D- glucosaminyl-R [cytosol]. Transport of-C04855 ([c] to[p]), no gene assigned.
- (6S)-6-beta-Hydroxy-1,4,5,6-tetrahydronicotinamide-adenine dinucleotide [extracellular space] <-> (6S)-6-beta-Hydroxy-1,4,5,6-tetrahydronicotinamide-adenine dinucleotide [cytosol]. Transport of-C04856 ([c] to[e]), no gene assigned.
- (6S)-6-beta-Hydroxy-1,4,5,6-tetrahydronicotinamide-adenine dinucleotide [periplasm] <-> (6S)-6-beta-Hydroxy-1,4,5,6-tetrahydronicotinamide-adenine dinucleotide [cytosol]. Transport of-C04856 ([c] to[p]), no gene assigned.
- Apiin [extracellular space] <-> Apiin [cytosol]. Transport of-C04858 ([c] to[e]), no gene assigned.
- Apiin [periplasm] <-> Apiin [cytosol]. Transport of-C04858 ([c] to[p]), no gene assigned.
- (20S,22S,25S)-22,25-Epoxyfurost-5-ene-3beta,26-diol 3-O-beta-D-glucoside [extracellular space] <-> (20S,22S,25S)-22,25-Epoxyfurost-5-ene-3beta,26-diol 3-O-beta-D-glucoside [cytosol]. Transport of-C04859 ([c] to[e]), no gene assigned.
- (20S,22S,25S)-22,25-Epoxyfurost-5-ene-3beta,26-diol 3-O-beta-D-glucoside [periplasm] <-> (20S,22S,25S)-22,25-Epoxyfurost-5-ene-3beta,26-diol 3-O-beta-D-glucoside [cytosol]. Transport of-C04859 ([c] to[p]), no gene assigned.
- 1,3-alpha-D-Mannosyl-1,2-alpha-D-mannosyl-1,2-alpha-D-mannosyl-D- mannose [extracellular space] <-> 1,3-alpha-D-Mannosyl-1,2-alpha-D-mannosyl-1,2-alpha-D-mannosyl-D- mannose [cytosol]. Transport of-C04861 ([c] to[e]), no gene assigned.
- 1,3-alpha-D-Mannosyl-1,2-alpha-D-mannosyl-1,2-alpha-D-mannosyl-D- mannose [periplasm] <-> 1,3-alpha-D-Mannosyl-1,2-alpha-D-mannosyl-1,2-alpha-D-mannosyl-D- mannose [cytosol]. Transport of-C04861 ([c] to[p]), no gene assigned.
- 4-Deoxy-beta-D-gluc-4-enuronosyl-(1,3)-N-acetyl-D-galactosamine 4-sulfate [extracellular space] <-> 4-Deoxy-beta-D-gluc-4-enuronosyl-(1,3)-N-acetyl-D-galactosamine 4-sulfate [cytosol]. Transport of-C04864 ([c] to[e]), no gene assigned.
- 4-Deoxy-beta-D-gluc-4-enuronosyl-(1,3)-N-acetyl-D-galactosamine 4-sulfate [periplasm] <-> 4-Deoxy-beta-D-gluc-4-enuronosyl-(1,3)-N-acetyl-D-galactosamine 4-sulfate [cytosol]. Transport of-C04864 ([c] to[p]), no gene assigned.
- 4-Deoxy-beta-D-gluc-4-enuronosyl-(1,3)-N-acetyl-D-galactosamine 6-sulfate [extracellular space] <-> 4-Deoxy-beta-D-gluc-4-enuronosyl-(1,3)-N-acetyl-D-galactosamine 6-sulfate [cytosol]. Transport of-C04865 ([c] to[e]), no gene assigned.
- 4-Deoxy-beta-D-gluc-4-enuronosyl-(1,3)-N-acetyl-D-galactosamine 6-sulfate [periplasm] <-> 4-Deoxy-beta-D-gluc-4-enuronosyl-(1,3)-N-acetyl-D-galactosamine 6-sulfate [cytosol]. Transport of-C04865 ([c] to[p]), no gene assigned.
- alpha-D-galactosyl-(1,3)-[alpha-L-fucosyl-(1,2)]-D-galactoside [extracellular space] <-> alpha-D-galactosyl-(1,3)-[alpha-L-fucosyl-(1,2)]-D-galactoside [cytosol]. Transport of-C04866 ([c] to[e]), no gene assigned.
- alpha-D-galactosyl-(1,3)-[alpha-L-fucosyl-(1,2)]-D-galactoside [periplasm] <-> alpha-D-galactosyl-(1,3)-[alpha-L-fucosyl-(1,2)]-D-galactoside [cytosol]. Transport of-C04866 ([c] to[p]), no gene assigned.
- Methyl (2E,6E)-(10R,11S)-10,11-epoxy-3,7,11-trimethyltrideca-2,6-dienoate [extracellular space] <-> Methyl (2E,6E)-(10R,11S)-10,11-epoxy-3,7,11-trimethyltrideca-2,6-dienoate [cytosol]. Transport of-C04867 ([c] to[e]), no gene assigned.
- Methyl (2E,6E)-(10R,11S)-10,11-epoxy-3,7,11-trimethyltrideca-2,6-dienoate [periplasm] <-> Methyl (2E,6E)-(10R,11S)-10,11-epoxy-3,7,11-trimethyltrideca-2,6-dienoate [cytosol]. Transport of-C04867 ([c] to[p]), no gene assigned.
- 1,2-Diacyl-3-[3-(alpha-D-N-acetylneuraminyl)-beta-D-galactosyl]-sn- glycerol [extracellular space] <-> 1,2-Diacyl-3-[3-(alpha-D-N-acetylneuraminyl)-beta-D-galactosyl]-sn- glycerol [cytosol]. Transport of-C04872 ([c] to[e]), no gene assigned.
- 1,2-Diacyl-3-[3-(alpha-D-N-acetylneuraminyl)-beta-D-galactosyl]-sn- glycerol [periplasm] <-> 1,2-Diacyl-3-[3-(alpha-D-N-acetylneuraminyl)-beta-D-galactosyl]-sn- glycerol [cytosol]. Transport of-C04872 ([c] to[p]), no gene assigned.
- Dihydroneopterin [extracellular space] <-> Dihydroneopterin [cytosol]. Transport of-C04874 ([c] to[e]), no gene assigned.
- Dihydroneopterin [periplasm] <-> Dihydroneopterin [cytosol]. Transport of-C04874 ([c] to[p]), no gene assigned.
- (+/-)-Dihydrobunolol [extracellular space] <-> (+/-)-Dihydrobunolol [cytosol]. Transport of-C04875 ([c] to[e]), no gene assigned.
- (+/-)-Dihydrobunolol [periplasm] <-> (+/-)-Dihydrobunolol [cytosol]. Transport of-C04875 ([c] to[p]), no gene assigned.
- 3-(2-[N-Acetyl-beta-D-glucosaminyl]-alpha-D-mannosyl)-beta-D- mannosyl-R [extracellular space] <-> 3-(2-[N-Acetyl-beta-D-glucosaminyl]-alpha-D-mannosyl)-beta-D- mannosyl-R [cytosol]. Transport of-C04880 ([c] to[e]), no gene assigned.
- 3-(2-[N-Acetyl-beta-D-glucosaminyl]-alpha-D-mannosyl)-beta-D- mannosyl-R [periplasm] <-> 3-(2-[N-Acetyl-beta-D-glucosaminyl]-alpha-D-mannosyl)-beta-D- mannosyl-R [cytosol]. Transport of-C04880 ([c] to[p]), no gene assigned.
- N-Acetyl-beta-D-mannosaminyl-1,4-N-acetyl-D- glucosaminyldiphosphoundecaprenol [extracellular space] <-> N-Acetyl-beta-D-mannosaminyl-1,4-N-acetyl-D- glucosaminyldiphosphoundecaprenol [cytosol]. Transport of-C04881 ([c] to[e]), no gene assigned.
- N-Acetyl-beta-D-mannosaminyl-1,4-N-acetyl-D- glucosaminyldiphosphoundecaprenol [periplasm] <-> N-Acetyl-beta-D-mannosaminyl-1,4-N-acetyl-D- glucosaminyldiphosphoundecaprenol [cytosol]. Transport of-C04881 ([c] to[p]), no gene assigned.
- (+/-)-Bunolol [extracellular space] <-> (+/-)-Bunolol [cytosol]. Transport of-C04883 ([c] to[e]), no gene assigned.
- (+/-)-Bunolol [periplasm] <-> (+/-)-Bunolol [cytosol]. Transport of-C04883 ([c] to[p]), no gene assigned.
- GM2 [extracellular space] <-> GM2 [cytosol]. Transport of-C04884 ([c] to[e]), no gene assigned.
- GM2 [periplasm] <-> GM2 [cytosol]. Transport of-C04884 ([c] to[p]), no gene assigned.
- alpha-N-Acetylneuraminyl-2,3-beta-D-galactosyl-1,3-N-acetyl-D- galactosaminyl-R [extracellular space] <-> alpha-N-Acetylneuraminyl-2,3-beta-D-galactosyl-1,3-N-acetyl-D- galactosaminyl-R [cytosol]. Transport of-C04885 ([c] to[e]), no gene assigned.
- alpha-N-Acetylneuraminyl-2,3-beta-D-galactosyl-1,3-N-acetyl-D- galactosaminyl-R [periplasm] <-> alpha-N-Acetylneuraminyl-2,3-beta-D-galactosyl-1,3-N-acetyl-D- galactosaminyl-R [cytosol]. Transport of-C04885 ([c] to[p]), no gene assigned.
- alpha-N-Acetylneuraminyl-2,6-beta-D-galactosyl-1,4-N-acetyl-beta-D- glucosamine [extracellular space] <-> alpha-N-Acetylneuraminyl-2,6-beta-D-galactosyl-1,4-N-acetyl-beta-D- glucosamine [cytosol]. Transport of-C04886 ([c] to[e]), no gene assigned.
- alpha-N-Acetylneuraminyl-2,6-beta-D-galactosyl-1,4-N-acetyl-beta-D- glucosamine [periplasm] <-> alpha-N-Acetylneuraminyl-2,6-beta-D-galactosyl-1,4-N-acetyl-beta-D- glucosamine [cytosol]. Transport of-C04886 ([c] to[p]), no gene assigned.
- alpha-N-Acetylneuraminyl-2,8-alpha-N-acetylneuraminyl-2,3-beta-D- galactosyl-R [extracellular space] <-> alpha-N-Acetylneuraminyl-2,8-alpha-N-acetylneuraminyl-2,3-beta-D- galactosyl-R [cytosol]. Transport of-C04887 ([c] to[e]), no gene assigned.
- alpha-N-Acetylneuraminyl-2,8-alpha-N-acetylneuraminyl-2,3-beta-D- galactosyl-R [periplasm] <-> alpha-N-Acetylneuraminyl-2,8-alpha-N-acetylneuraminyl-2,3-beta-D- galactosyl-R [cytosol]. Transport of-C04887 ([c] to[p]), no gene assigned.
- N-Acetyl-beta-D-glucosaminyl-1,3-beta-D-galactosyl-1,4-N-acetyl-D- glucosaminyl-R [extracellular space] <-> N-Acetyl-beta-D-glucosaminyl-1,3-beta-D-galactosyl-1,4-N-acetyl-D- glucosaminyl-R [cytosol]. Transport of-C04890 ([c] to[e]), no gene assigned.
- N-Acetyl-beta-D-glucosaminyl-1,3-beta-D-galactosyl-1,4-N-acetyl-D- glucosaminyl-R [periplasm] <-> N-Acetyl-beta-D-glucosaminyl-1,3-beta-D-galactosyl-1,4-N-acetyl-D- glucosaminyl-R [cytosol]. Transport of-C04890 ([c] to[p]), no gene assigned.
- N-Acetyl-beta-D-glucosaminyl-1,6-beta-D-galactosyl-1,4-N-acetyl-D- glucosaminyl-R [extracellular space] <-> N-Acetyl-beta-D-glucosaminyl-1,6-beta-D-galactosyl-1,4-N-acetyl-D- glucosaminyl-R [cytosol]. Transport of-C04891 ([c] to[e]), no gene assigned.
- N-Acetyl-beta-D-glucosaminyl-1,6-beta-D-galactosyl-1,4-N-acetyl-D- glucosaminyl-R [periplasm] <-> N-Acetyl-beta-D-glucosaminyl-1,6-beta-D-galactosyl-1,4-N-acetyl-D- glucosaminyl-R [cytosol]. Transport of-C04891 ([c] to[p]), no gene assigned.
- UDP-N-acetylmuramoyl-L-alanyl-D-glutamyl-N6-(L-alanyl)-L-lysyl-D- alanyl-D-alanine [extracellular space] <-> UDP-N-acetylmuramoyl-L-alanyl-D-glutamyl-N6-(L-alanyl)-L-lysyl-D- alanyl-D-alanine [cytosol]. Transport of-C04894 ([c] to[e]), no gene assigned.
- UDP-N-acetylmuramoyl-L-alanyl-D-glutamyl-N6-(L-alanyl)-L-lysyl-D- alanyl-D-alanine [periplasm] <-> UDP-N-acetylmuramoyl-L-alanyl-D-glutamyl-N6-(L-alanyl)-L-lysyl-D- alanyl-D-alanine [cytosol]. Transport of-C04894 ([c] to[p]), no gene assigned.
- Luteolin 7-O-[beta-D-glucuronosyl-(1->2)-beta-D-glucuronide]-4'-O-beta-D- glucuronide [extracellular space] <-> Luteolin 7-O-[beta-D-glucuronosyl-(1->2)-beta-D-glucuronide]-4'-O-beta-D- glucuronide [cytosol]. Transport of-C04900 ([c] to[e]), no gene assigned.
- Luteolin 7-O-[beta-D-glucuronosyl-(1->2)-beta-D-glucuronide]-4'-O-beta-D- glucuronide [periplasm] <-> Luteolin 7-O-[beta-D-glucuronosyl-(1->2)-beta-D-glucuronide]-4'-O-beta-D- glucuronide [cytosol]. Transport of-C04900 ([c] to[p]), no gene assigned.
- alpha-N-Acetylneuraminyl-2,3-beta-D-galactosyl-1,3-N-acetyl-alpha-D- galactosaminyl-R [extracellular space] <-> alpha-N-Acetylneuraminyl-2,3-beta-D-galactosyl-1,3-N-acetyl-alpha-D- galactosaminyl-R [cytosol]. Transport of-C04901 ([c] to[e]), no gene assigned.
- alpha-N-Acetylneuraminyl-2,3-beta-D-galactosyl-1,3-N-acetyl-alpha-D- galactosaminyl-R [periplasm] <-> alpha-N-Acetylneuraminyl-2,3-beta-D-galactosyl-1,3-N-acetyl-alpha-D- galactosaminyl-R [cytosol]. Transport of-C04901 ([c] to[p]), no gene assigned.
- beta-D-Galactosyl-1,3-(N-acetyl-beta-D-glucosaminyl-1,6)-N-acetyl-D- galactosaminyl-R [extracellular space] <-> beta-D-Galactosyl-1,3-(N-acetyl-beta-D-glucosaminyl-1,6)-N-acetyl-D- galactosaminyl-R [cytosol]. Transport of-C04902 ([c] to[e]), no gene assigned.
- beta-D-Galactosyl-1,3-(N-acetyl-beta-D-glucosaminyl-1,6)-N-acetyl-D- galactosaminyl-R [periplasm] <-> beta-D-Galactosyl-1,3-(N-acetyl-beta-D-glucosaminyl-1,6)-N-acetyl-D- galactosaminyl-R [cytosol]. Transport of-C04902 ([c] to[p]), no gene assigned.
- beta-D-Glucuronyl-1,3-D-galactosylproteoglycan [extracellular space] <-> beta-D-Glucuronyl-1,3-D-galactosylproteoglycan [cytosol]. Transport of-C04903 ([c] to[e]), no gene assigned.
- beta-D-Glucuronyl-1,3-D-galactosylproteoglycan [periplasm] <-> beta-D-Glucuronyl-1,3-D-galactosylproteoglycan [cytosol]. Transport of-C04903 ([c] to[p]), no gene assigned.
- 1-(4-Amino-2-methylpyrimid-5-ylmethyl)-3-(beta-hydroxyethyl)-2- methylpyridinium bromide [extracellular space] <-> 1-(4-Amino-2-methylpyrimid-5-ylmethyl)-3-(beta-hydroxyethyl)-2- methylpyridinium bromide [cytosol]. Transport of-C04905 ([c] to[e]), no gene assigned.
- 1-(4-Amino-2-methylpyrimid-5-ylmethyl)-3-(beta-hydroxyethyl)-2- methylpyridinium bromide [periplasm] <-> 1-(4-Amino-2-methylpyrimid-5-ylmethyl)-3-(beta-hydroxyethyl)-2- methylpyridinium bromide [cytosol]. Transport of-C04905 ([c] to[p]), no gene assigned.
- 2,6-Bis(N-acetyl-beta-D-glucosaminyl)-alpha-D-mannosyl-R [extracellular space] <-> 2,6-Bis(N-acetyl-beta-D-glucosaminyl)-alpha-D-mannosyl-R [cytosol]. Transport of-C04906 ([c] to[e]), no gene assigned.
- 2,6-Bis(N-acetyl-beta-D-glucosaminyl)-alpha-D-mannosyl-R [periplasm] <-> 2,6-Bis(N-acetyl-beta-D-glucosaminyl)-alpha-D-mannosyl-R [cytosol]. Transport of-C04906 ([c] to[p]), no gene assigned.
- alpha-N-Acetylneuraminyl-2,3-beta-D-galactosyl-1,4-N-acetyl-D- glucosaminyl-glycoprotein [extracellular space] <-> alpha-N-Acetylneuraminyl-2,3-beta-D-galactosyl-1,4-N-acetyl-D- glucosaminyl-glycoprotein [cytosol]. Transport of-C04907 ([c] to[e]), no gene assigned.
- alpha-N-Acetylneuraminyl-2,3-beta-D-galactosyl-1,4-N-acetyl-D- glucosaminyl-glycoprotein [periplasm] <-> alpha-N-Acetylneuraminyl-2,3-beta-D-galactosyl-1,4-N-acetyl-D- glucosaminyl-glycoprotein [cytosol]. Transport of-C04907 ([c] to[p]), no gene assigned.
- 1-(4-Hydroxy-2-methylpyrimid-5-ylmethyl)-3-(beta-hydroxyethyl)-2- methylpyridinium bromide [extracellular space] <-> 1-(4-Hydroxy-2-methylpyrimid-5-ylmethyl)-3-(beta-hydroxyethyl)-2- methylpyridinium bromide [cytosol]. Transport of-C04908 ([c] to[e]), no gene assigned.
- 1-(4-Hydroxy-2-methylpyrimid-5-ylmethyl)-3-(beta-hydroxyethyl)-2- methylpyridinium bromide [periplasm] <-> 1-(4-Hydroxy-2-methylpyrimid-5-ylmethyl)-3-(beta-hydroxyethyl)-2- methylpyridinium bromide [cytosol]. Transport of-C04908 ([c] to[p]), no gene assigned.
- alpha-D-Glucosyl-1,6-alpha-D-glucosyl-1,6-alpha-D-glucosyl-1,3-1-O- alkyl-2-O-acylglycerol [extracellular space] <-> alpha-D-Glucosyl-1,6-alpha-D-glucosyl-1,6-alpha-D-glucosyl-1,3-1-O- alkyl-2-O-acylglycerol [cytosol]. Transport of-C04909 ([c] to[e]), no gene assigned.
- alpha-D-Glucosyl-1,6-alpha-D-glucosyl-1,6-alpha-D-glucosyl-1,3-1-O- alkyl-2-O-acylglycerol [periplasm] <-> alpha-D-Glucosyl-1,6-alpha-D-glucosyl-1,6-alpha-D-glucosyl-1,3-1-O- alkyl-2-O-acylglycerol [cytosol]. Transport of-C04909 ([c] to[p]), no gene assigned.
- Lc4Cer [extracellular space] <-> Lc4Cer [cytosol]. Transport of-C04910 ([c] to[e]), no gene assigned.
- Lc4Cer [periplasm] <-> Lc4Cer [cytosol]. Transport of-C04910 ([c] to[p]), no gene assigned.
- GM1 [extracellular space] <-> GM1 [cytosol]. Transport of-C04911 ([c] to[e]), no gene assigned.
- GM1 [periplasm] <-> GM1 [cytosol]. Transport of-C04911 ([c] to[p]), no gene assigned.
- N-Acetyl-beta-D-galactosaminyl-1,4-beta-D-glucuronyl-N-acetyl-1,3- beta-D-galactosaminylproteoglycan [extracellular space] <-> N-Acetyl-beta-D-galactosaminyl-1,4-beta-D-glucuronyl-N-acetyl-1,3- beta-D-galactosaminylproteoglycan [cytosol]. Transport of-C04913 ([c] to[e]), no gene assigned.
- N-Acetyl-beta-D-galactosaminyl-1,4-beta-D-glucuronyl-N-acetyl-1,3- beta-D-galactosaminylproteoglycan [periplasm] <-> N-Acetyl-beta-D-galactosaminyl-1,4-beta-D-glucuronyl-N-acetyl-1,3- beta-D-galactosaminylproteoglycan [cytosol]. Transport of-C04913 ([c] to[p]), no gene assigned.
- alpha-D-Mannosyl-1,6-(N-acetyl-beta-D-glucosaminyl-1,2-alpha-D- mannosyl-1,3)-beta-D-mannosyl-R [extracellular space] <-> alpha-D-Mannosyl-1,6-(N-acetyl-beta-D-glucosaminyl-1,2-alpha-D- mannosyl-1,3)-beta-D-mannosyl-R [cytosol]. Transport of-C04914 ([c] to[e]), no gene assigned.
- alpha-D-Mannosyl-1,6-(N-acetyl-beta-D-glucosaminyl-1,2-alpha-D- mannosyl-1,3)-beta-D-mannosyl-R [periplasm] <-> alpha-D-Mannosyl-1,6-(N-acetyl-beta-D-glucosaminyl-1,2-alpha-D- mannosyl-1,3)-beta-D-mannosyl-R [cytosol]. Transport of-C04914 ([c] to[p]), no gene assigned.
- N-Acetyl-beta-D-glucosaminyl-1,6-(N-acetyl-beta-D-glucosaminyl-1,3)- N-acetyl-D-galactosaminyl-R [extracellular space] <-> N-Acetyl-beta-D-glucosaminyl-1,6-(N-acetyl-beta-D-glucosaminyl-1,3)- N-acetyl-D-galactosaminyl-R [cytosol]. Transport of-C04917 ([c] to[e]), no gene assigned.
- N-Acetyl-beta-D-glucosaminyl-1,6-(N-acetyl-beta-D-glucosaminyl-1,3)- N-acetyl-D-galactosaminyl-R [periplasm] <-> N-Acetyl-beta-D-glucosaminyl-1,6-(N-acetyl-beta-D-glucosaminyl-1,3)- N-acetyl-D-galactosaminyl-R [cytosol]. Transport of-C04917 ([c] to[p]), no gene assigned.
- Lipid IV(A) [extracellular space] <-> Lipid IV(A) [cytosol]. Transport of-C04919 ([c] to[e]), no gene assigned.
- Lipid IV(A) [periplasm] <-> Lipid IV(A) [cytosol]. Transport of-C04919 ([c] to[p]), no gene assigned.
- 6-Sulfo-alpha-D-glucosyl-1,6-alpha-D-glucosyl-1,6-alpha-D-glucosyl- 1,3-1-O-alkyl-2-O-acylglycerol [extracellular space] <-> 6-Sulfo-alpha-D-glucosyl-1,6-alpha-D-glucosyl-1,6-alpha-D-glucosyl- 1,3-1-O-alkyl-2-O-acylglycerol [cytosol]. Transport of-C04920 ([c] to[e]), no gene assigned.
- 6-Sulfo-alpha-D-glucosyl-1,6-alpha-D-glucosyl-1,6-alpha-D-glucosyl- 1,3-1-O-alkyl-2-O-acylglycerol [periplasm] <-> 6-Sulfo-alpha-D-glucosyl-1,6-alpha-D-glucosyl-1,6-alpha-D-glucosyl- 1,3-1-O-alkyl-2-O-acylglycerol [cytosol]. Transport of-C04920 ([c] to[p]), no gene assigned.
- D-Galactosyl-1,4-N-acetyl-beta-D-glucosaminyl-1,3-beta-D-galactosyl- 1,4-beta-D-glucosylceramide [extracellular space] <-> D-Galactosyl-1,4-N-acetyl-beta-D-glucosaminyl-1,3-beta-D-galactosyl- 1,4-beta-D-glucosylceramide [cytosol]. Transport of-C04922 ([c] to[e]), no gene assigned.
- D-Galactosyl-1,4-N-acetyl-beta-D-glucosaminyl-1,3-beta-D-galactosyl- 1,4-beta-D-glucosylceramide [periplasm] <-> D-Galactosyl-1,4-N-acetyl-beta-D-glucosaminyl-1,3-beta-D-galactosyl- 1,4-beta-D-glucosylceramide [cytosol]. Transport of-C04922 ([c] to[p]), no gene assigned.
- 1,3-alpha-D-Mannosyl-(1,2-N-acetyl-alpha-D-glucosaminyl)-1,2-alpha- D-mannosyl-1,2-alpha-D-mannosyl-D-mannose [extracellular space] <-> 1,3-alpha-D-Mannosyl-(1,2-N-acetyl-alpha-D-glucosaminyl)-1,2-alpha- D-mannosyl-1,2-alpha-D-mannosyl-D-mannose [cytosol]. Transport of-C04923 ([c] to[e]), no gene assigned.
- 1,3-alpha-D-Mannosyl-(1,2-N-acetyl-alpha-D-glucosaminyl)-1,2-alpha- D-mannosyl-1,2-alpha-D-mannosyl-D-mannose [periplasm] <-> 1,3-alpha-D-Mannosyl-(1,2-N-acetyl-alpha-D-glucosaminyl)-1,2-alpha- D-mannosyl-1,2-alpha-D-mannosyl-D-mannose [cytosol]. Transport of-C04923 ([c] to[p]), no gene assigned.
- CPD-15011 [extracellular space] <-> CPD-15011 [cytosol]. Transport of-C04924 ([c] to[e]), no gene assigned.
- CPD-15011 [periplasm] <-> CPD-15011 [cytosol]. Transport of-C04924 ([c] to[p]), no gene assigned.
- Forssman hapten [extracellular space] <-> Forssman hapten [cytosol]. Transport of-C04925 ([c] to[e]), no gene assigned.
- Forssman hapten [periplasm] <-> Forssman hapten [cytosol]. Transport of-C04925 ([c] to[p]), no gene assigned.
- alpha-N-Acetylneuraminyl-2,3-beta-D-galactose-1,3-(alpha-N- acetylneuraminyl-2,6)-N-acetyl-D-galactosaminyl-R [extracellular space] <-> alpha-N-Acetylneuraminyl-2,3-beta-D-galactose-1,3-(alpha-N- acetylneuraminyl-2,6)-N-acetyl-D-galactosaminyl-R [cytosol]. Transport of-C04926 ([c] to[e]), no gene assigned.
- alpha-N-Acetylneuraminyl-2,3-beta-D-galactose-1,3-(alpha-N- acetylneuraminyl-2,6)-N-acetyl-D-galactosaminyl-R [periplasm] <-> alpha-N-Acetylneuraminyl-2,3-beta-D-galactose-1,3-(alpha-N- acetylneuraminyl-2,6)-N-acetyl-D-galactosaminyl-R [cytosol]. Transport of-C04926 ([c] to[p]), no gene assigned.
- GD1a [extracellular space] <-> GD1a [cytosol]. Transport of-C04927 ([c] to[e]), no gene assigned.
- GD1a [periplasm] <-> GD1a [cytosol]. Transport of-C04927 ([c] to[p]), no gene assigned.
- N-Acetyl-beta-D-glucosaminyl-1,3-beta-D-galactosyl-1,3-(N-acetyl- beta-D-glucosaminyl-1,6)-N-acetyl-D-galactosaminyl-R [extracellular space] <-> N-Acetyl-beta-D-glucosaminyl-1,3-beta-D-galactosyl-1,3-(N-acetyl- beta-D-glucosaminyl-1,6)-N-acetyl-D-galactosaminyl-R [cytosol]. Transport of-C04930 ([c] to[e]), no gene assigned.
- N-Acetyl-beta-D-glucosaminyl-1,3-beta-D-galactosyl-1,3-(N-acetyl- beta-D-glucosaminyl-1,6)-N-acetyl-D-galactosaminyl-R [periplasm] <-> N-Acetyl-beta-D-glucosaminyl-1,3-beta-D-galactosyl-1,3-(N-acetyl- beta-D-glucosaminyl-1,6)-N-acetyl-D-galactosaminyl-R [cytosol]. Transport of-C04930 ([c] to[p]), no gene assigned.
- 2,4,6-Tris(N-acetyl-beta-D-glucosaminyl)-alpha-D-mannosyl-R [extracellular space] <-> 2,4,6-Tris(N-acetyl-beta-D-glucosaminyl)-alpha-D-mannosyl-R [cytosol]. Transport of-C04934 ([c] to[e]), no gene assigned.
- 2,4,6-Tris(N-acetyl-beta-D-glucosaminyl)-alpha-D-mannosyl-R [periplasm] <-> 2,4,6-Tris(N-acetyl-beta-D-glucosaminyl)-alpha-D-mannosyl-R [cytosol]. Transport of-C04934 ([c] to[p]), no gene assigned.
- Neu5Ac-alpha2->3Gal-beta1->4GlcNAc-beta1->3Gal-beta1->4Glc-beta1- >1'Cer [extracellular space] <-> Neu5Ac-alpha2->3Gal-beta1->4GlcNAc-beta1->3Gal-beta1->4Glc-beta1- >1'Cer [cytosol]. Transport of-C04936 ([c] to[e]), no gene assigned.
- Neu5Ac-alpha2->3Gal-beta1->4GlcNAc-beta1->3Gal-beta1->4Glc-beta1- >1'Cer [periplasm] <-> Neu5Ac-alpha2->3Gal-beta1->4GlcNAc-beta1->3Gal-beta1->4Glc-beta1- >1'Cer [cytosol]. Transport of-C04936 ([c] to[p]), no gene assigned.
- N-Acetyl-beta-D-glucosaminyl-1,2-alpha-D-mannosyl-1,6-(N-acetyl- beta-D-glucosaminyl-1,2-alpha-D-mannosyl-1,3)-beta-D-mannosyl-R [extracellular space] <-> N-Acetyl-beta-D-glucosaminyl-1,2-alpha-D-mannosyl-1,6-(N-acetyl- beta-D-glucosaminyl-1,2-alpha-D-mannosyl-1,3)-beta-D-mannosyl-R [cytosol]. Transport of-C04937 ([c] to[e]), no gene assigned.
- N-Acetyl-beta-D-glucosaminyl-1,2-alpha-D-mannosyl-1,6-(N-acetyl- beta-D-glucosaminyl-1,2-alpha-D-mannosyl-1,3)-beta-D-mannosyl-R [periplasm] <-> N-Acetyl-beta-D-glucosaminyl-1,2-alpha-D-mannosyl-1,6-(N-acetyl- beta-D-glucosaminyl-1,2-alpha-D-mannosyl-1,3)-beta-D-mannosyl-R [cytosol]. Transport of-C04937 ([c] to[p]), no gene assigned.
- N-Acetyl-D-glucosaminyl-1,3-beta-D-galactosyl-1,4-N-acetyl-beta-D- glucosaminyl-1,3-beta-D-galactosyl-1,4-beta-D-glucosylceramide [extracellular space] <-> N-Acetyl-D-glucosaminyl-1,3-beta-D-galactosyl-1,4-N-acetyl-beta-D- glucosaminyl-1,3-beta-D-galactosyl-1,4-beta-D-glucosylceramide [cytosol]. Transport of-C04938 ([c] to[e]), no gene assigned.
- N-Acetyl-D-glucosaminyl-1,3-beta-D-galactosyl-1,4-N-acetyl-beta-D- glucosaminyl-1,3-beta-D-galactosyl-1,4-beta-D-glucosylceramide [periplasm] <-> N-Acetyl-D-glucosaminyl-1,3-beta-D-galactosyl-1,4-N-acetyl-beta-D- glucosaminyl-1,3-beta-D-galactosyl-1,4-beta-D-glucosylceramide [cytosol]. Transport of-C04938 ([c] to[p]), no gene assigned.
- N-Acetyl-D-glucosaminyl-1,6-beta-D-galactosyl-1,4-N-acetyl-beta-D- glucosaminyl-1,3-beta-D-galactosyl-1,4-beta-D-glucosylceramide [extracellular space] <-> N-Acetyl-D-glucosaminyl-1,6-beta-D-galactosyl-1,4-N-acetyl-beta-D- glucosaminyl-1,3-beta-D-galactosyl-1,4-beta-D-glucosylceramide [cytosol]. Transport of-C04939 ([c] to[e]), no gene assigned.
- N-Acetyl-D-glucosaminyl-1,6-beta-D-galactosyl-1,4-N-acetyl-beta-D- glucosaminyl-1,3-beta-D-galactosyl-1,4-beta-D-glucosylceramide [periplasm] <-> N-Acetyl-D-glucosaminyl-1,6-beta-D-galactosyl-1,4-N-acetyl-beta-D- glucosaminyl-1,3-beta-D-galactosyl-1,4-beta-D-glucosylceramide [cytosol]. Transport of-C04939 ([c] to[p]), no gene assigned.
- beta-D-Mannosyl-R [extracellular space] <-> beta-D-Mannosyl-R [cytosol]. Transport of-C04942 ([c] to[e]), no gene assigned.
- beta-D-Mannosyl-R [periplasm] <-> beta-D-Mannosyl-R [cytosol]. Transport of-C04942 ([c] to[p]), no gene assigned.
- 3-(2,4-Bis[N-acetyl-beta-D-glucosaminyl]-alpha-D-mannosyl)-beta-D- mannosyl-R [extracellular space] <-> 3-(2,4-Bis[N-acetyl-beta-D-glucosaminyl]-alpha-D-mannosyl)-beta-D- mannosyl-R [cytosol]. Transport of-C04943 ([c] to[e]), no gene assigned.
- 3-(2,4-Bis[N-acetyl-beta-D-glucosaminyl]-alpha-D-mannosyl)-beta-D- mannosyl-R [periplasm] <-> 3-(2,4-Bis[N-acetyl-beta-D-glucosaminyl]-alpha-D-mannosyl)-beta-D- mannosyl-R [cytosol]. Transport of-C04943 ([c] to[p]), no gene assigned.
- 6-(2-[N-Acetyl-beta-D-glucosaminyl]-alpha-D-mannosyl)-beta-D- mannosyl-R [extracellular space] <-> 6-(2-[N-Acetyl-beta-D-glucosaminyl]-alpha-D-mannosyl)-beta-D- mannosyl-R [cytosol]. Transport of-C04944 ([c] to[e]), no gene assigned.
- 6-(2-[N-Acetyl-beta-D-glucosaminyl]-alpha-D-mannosyl)-beta-D- mannosyl-R [periplasm] <-> 6-(2-[N-Acetyl-beta-D-glucosaminyl]-alpha-D-mannosyl)-beta-D- mannosyl-R [cytosol]. Transport of-C04944 ([c] to[p]), no gene assigned.
- Glycolipid [extracellular space] <-> Glycolipid [cytosol]. Transport of-C05005 ([c] to[e]), no gene assigned.
- Glycolipid [periplasm] <-> Glycolipid [cytosol]. Transport of-C05005 ([c] to[p]), no gene assigned.
- Hydroxytamoxifen [extracellular space] <-> Hydroxytamoxifen [cytosol]. Transport of-C05011 ([c] to[e]), no gene assigned.
- Hydroxytamoxifen [periplasm] <-> Hydroxytamoxifen [cytosol]. Transport of-C05011 ([c] to[p]), no gene assigned.
- Phosphinothricin [extracellular space] <-> Phosphinothricin [cytosol]. Transport of-C05042 ([c] to[e]), no gene assigned.
- Phosphinothricin [periplasm] <-> Phosphinothricin [cytosol]. Transport of-C05042 ([c] to[p]), no gene assigned.
- trans-3-Enoyl-CoA [extracellular space] <-> trans-3-Enoyl-CoA [cytosol]. Transport of-C05067 ([c] to[e]), no gene assigned.
- trans-3-Enoyl-CoA [periplasm] <-> trans-3-Enoyl-CoA [cytosol]. Transport of-C05067 ([c] to[p]), no gene assigned.
- Coumermycin [extracellular space] <-> Coumermycin [cytosol]. Transport of-C05073 ([c] to[e]), no gene assigned.
- Coumermycin [periplasm] <-> Coumermycin [cytosol]. Transport of-C05073 ([c] to[p]), no gene assigned.
- alpha-Hydroxy fatty acid [extracellular space] <-> alpha-Hydroxy fatty acid [cytosol]. Transport of-C05102 ([c] to[e]), no gene assigned.
- alpha-Hydroxy fatty acid [periplasm] <-> alpha-Hydroxy fatty acid [cytosol]. Transport of-C05102 ([c] to[p]), no gene assigned.
- 24,25-Dihydrolanosterol [extracellular space] <-> 24,25-Dihydrolanosterol [cytosol]. Transport of-C05109 ([c] to[e]), no gene assigned.
- 24,25-Dihydrolanosterol [periplasm] <-> 24,25-Dihydrolanosterol [cytosol]. Transport of-C05109 ([c] to[p]), no gene assigned.
- 4alpha-Methylcholesta-8-en-3beta-ol [extracellular space] <-> 4alpha-Methylcholesta-8-en-3beta-ol [cytosol]. Transport of-C05110 ([c] to[e]), no gene assigned.
- 4alpha-Methylcholesta-8-en-3beta-ol [periplasm] <-> 4alpha-Methylcholesta-8-en-3beta-ol [cytosol]. Transport of-C05110 ([c] to[p]), no gene assigned.
- Methostenol [extracellular space] <-> Methostenol [cytosol]. Transport of-C05111 ([c] to[e]), no gene assigned.
- Methostenol [periplasm] <-> Methostenol [cytosol]. Transport of-C05111 ([c] to[p]), no gene assigned.
- Mucopolysaccharide [extracellular space] <-> Mucopolysaccharide [cytosol]. Transport of-C05114 ([c] to[e]), no gene assigned.
- Mucopolysaccharide [periplasm] <-> Mucopolysaccharide [cytosol]. Transport of-C05114 ([c] to[p]), no gene assigned.
- 3-Hydroxybutanoyl-CoA [extracellular space] <-> 3-Hydroxybutanoyl-CoA [cytosol]. Transport of-C05116 ([c] to[e]), no gene assigned.
- 3-Hydroxybutanoyl-CoA [periplasm] <-> 3-Hydroxybutanoyl-CoA [cytosol]. Transport of-C05116 ([c] to[p]), no gene assigned.
- Taurocholate [extracellular space] <-> Taurocholate [cytosol]. Transport of-C05122 ([c] to[e]), no gene assigned.
- Taurocholate [periplasm] <-> Taurocholate [cytosol]. Transport of-C05122 ([c] to[p]), no gene assigned.
- 2-Hydroxyethyl-ThPP [extracellular space] <-> 2-Hydroxyethyl-ThPP [cytosol]. Transport of-C05125 ([c] to[e]), no gene assigned.
- 2-Hydroxyethyl-ThPP [periplasm] <-> 2-Hydroxyethyl-ThPP [cytosol]. Transport of-C05125 ([c] to[p]), no gene assigned.
- 3-Methylhistamine [extracellular space] <-> 3-Methylhistamine [cytosol]. Transport of-C05127 ([c] to[e]), no gene assigned.
- 3-Methylhistamine [periplasm] <-> 3-Methylhistamine [cytosol]. Transport of-C05127 ([c] to[p]), no gene assigned.
- (1-Ribosylimidazole)-4-acetate [extracellular space] <-> (1-Ribosylimidazole)-4-acetate [cytosol]. Transport of-C05131 ([c] to[e]), no gene assigned.
- (1-Ribosylimidazole)-4-acetate [periplasm] <-> (1-Ribosylimidazole)-4-acetate [cytosol]. Transport of-C05131 ([c] to[p]), no gene assigned.
- Imidazolone acetate [extracellular space] <-> Imidazolone acetate [cytosol]. Transport of-C05133 ([c] to[e]), no gene assigned.
- Imidazolone acetate [periplasm] <-> Imidazolone acetate [cytosol]. Transport of-C05133 ([c] to[p]), no gene assigned.
- 4-(beta-Acetylaminoethyl)imidazole [extracellular space] <-> 4-(beta-Acetylaminoethyl)imidazole [cytosol]. Transport of-C05135 ([c] to[e]), no gene assigned.
- 4-(beta-Acetylaminoethyl)imidazole [periplasm] <-> 4-(beta-Acetylaminoethyl)imidazole [cytosol]. Transport of-C05135 ([c] to[p]), no gene assigned.
- 4-Androsten-16alpha-ol-3,17-dione [extracellular space] <-> 4-Androsten-16alpha-ol-3,17-dione [cytosol]. Transport of-C05140 ([c] to[e]), no gene assigned.
- 4-Androsten-16alpha-ol-3,17-dione [periplasm] <-> 4-Androsten-16alpha-ol-3,17-dione [cytosol]. Transport of-C05140 ([c] to[p]), no gene assigned.
- Dhurrin [extracellular space] <-> Dhurrin [cytosol]. Transport of-C05143 ([c] to[e]), no gene assigned.
- Dhurrin [periplasm] <-> Dhurrin [cytosol]. Transport of-C05143 ([c] to[p]), no gene assigned.
- Polymannuronate [extracellular space] <-> Polymannuronate [cytosol]. Transport of-C05144 ([c] to[e]), no gene assigned.
- Polymannuronate [periplasm] <-> Polymannuronate [cytosol]. Transport of-C05144 ([c] to[p]), no gene assigned.
- 3-Aminoisobutanoate [extracellular space] <-> 3-Aminoisobutanoate [cytosol]. Transport of-C05145 ([c] to[e]), no gene assigned.
- 3-Aminoisobutanoate [periplasm] <-> 3-Aminoisobutanoate [cytosol]. Transport of-C05145 ([c] to[p]), no gene assigned.
- trans-L-3-Hydroxyproline [extracellular space] <-> trans-L-3-Hydroxyproline [cytosol]. Transport of-C05147 ([c] to[e]), no gene assigned.
- trans-L-3-Hydroxyproline [periplasm] <-> trans-L-3-Hydroxyproline [cytosol]. Transport of-C05147 ([c] to[p]), no gene assigned.
- 5-Amino-4-chloro-2-(2-hydroxymuconoyl)-3(2H)-pyridazinone [extracellular space] <-> 5-Amino-4-chloro-2-(2-hydroxymuconoyl)-3(2H)-pyridazinone [cytosol]. Transport of-C05155 ([c] to[e]), no gene assigned.
- 5-Amino-4-chloro-2-(2-hydroxymuconoyl)-3(2H)-pyridazinone [periplasm] <-> 5-Amino-4-chloro-2-(2-hydroxymuconoyl)-3(2H)-pyridazinone [cytosol]. Transport of-C05155 ([c] to[p]), no gene assigned.
- Aminoacyl-tRNA [extracellular space] <-> Aminoacyl-tRNA [cytosol]. Transport of-C05156 ([c] to[e]), no gene assigned.
- Aminoacyl-tRNA [periplasm] <-> Aminoacyl-tRNA [cytosol]. Transport of-C05156 ([c] to[p]), no gene assigned.
- Peptidyl-aminoacyl-tRNA [extracellular space] <-> Peptidyl-aminoacyl-tRNA [cytosol]. Transport of-C05157 ([c] to[e]), no gene assigned.
- Peptidyl-aminoacyl-tRNA [periplasm] <-> Peptidyl-aminoacyl-tRNA [cytosol]. Transport of-C05157 ([c] to[p]), no gene assigned.
- beta-D-Glucosyl-2-coumarate [extracellular space] <-> beta-D-Glucosyl-2-coumarate [cytosol]. Transport of-C05158 ([c] to[e]), no gene assigned.